A KEGG organism pathway
Organism: Escherichia coli ABU 83972 (Prokaryotes > Bacteria > Enterobacteria > Escherichia)
Projected from a reference pathway through KEGG orthologs, so not all of it need apply to this organism.

[Interactions and regulation (reference wiring, genes placed by orthology)]
Orthophosphate is linked to phoR (relation type not given).
phoR activates phoB by phosphorylation.
phoB induces expression of phoA.
Nitrate/Nitrite is linked to narX and narQ (relation type not given).
narX activates narL by phosphorylation.
narL represses expression of frdA, frdB, frdC and frdD.
narL induces expression of narG/narZ, narH/narY, narJ/narW, narI/narV, fdnG, fdnH and fdnI.
narQ activates narP and narL by phosphorylation.
narP induces expression of fdnG, fdnH and fdnI.
Magnesium cation is linked to phoQ (relation type not given).
phoQ activates phoP by phosphorylation.
Polymyxin B is linked to phoQ (relation type not given).
Potassium cation is linked to envZ (relation type not given).
envZ activates ompR by phosphorylation.
ompR induces expression of ECABU_c25510 [ompC] and ompF/ECABU_c22240 [ompF].
D-Glucose 6-phosphate is linked to uhpC (relation type not given).
uhpC activates uhpB.
uhpB activates uhpA by phosphorylation.
uhpA induces expression of uhpT.
ECABU_c18610 [rstB] activates rstA by phosphorylation.
cpxA activates cpxR by phosphorylation.
cpxR induces expression of degP and yqjB.
yqjB activates envZ.
creC activates creB by phosphorylation.
D-Glucose is linked to the complex of rcsC + rcsF (relation type not given).
The complex of rcsC + rcsF activates yojN by phosphorylation.
yojN activates the complex of rcsA + rcsB/ECABU_c03200 [rcsB] by phosphorylation.
sdiA activates uvrY.
csrA induces expression of barA.
barA activates uvrY by phosphorylation.
Fe3+ is linked to basS (relation type not given).
basS activates basR by phosphorylation.
basR induces expression of arnB.
Copper is linked to cusS (relation type not given).
cusS activates cusR by phosphorylation.
cusR induces expression of cusC, cusF, cusB and cusA.
baeS activates baeR by phosphorylation.
baeR induces expression of mdtD and ECABU_c27810 [acrD].
baeR represses expression of mdtA, mdtB and mdtC.
evgS activates evgA by phosphorylation.
evgA represses expression of emrK and emrY.
evgA induces expression of ECABU_c17340 [safA].
ECABU_c17340 [safA] activates phoQ.
Trimethylamine N-oxide is linked to torS (relation type not given).
torS activates torR by phosphorylation.
torR induces expression of torC, torA and torD.
L-Noradrenaline/L-Adrenaline activates qseC.
qseC activates qseB by phosphorylation.
qseB induces expression of fliC, fliA, motA, flhD and flhC.
Potassium cation activates kdpD.
kdpD activates kdpE by phosphorylation.
kdpE induces expression of kdpA, kdpB, kdpC and ECABU_c07500 [kdpF].
Ubiquinone/Menaquinone/2-Demethylmenaquinone inhibits arcB.
arcB activates arcA by phosphorylation.
glnD activates glnB.
glnB activates glnL.
glnL activates glnG by phosphorylation.
glnG induces expression of glnA.
Acetoacetate is linked to atoS (relation type not given).
atoS activates atoC by phosphorylation.
atoC induces expression of atoD, atoA, atoE and atoB/yqeF.
Zinc cation/Lead is linked to zraS (relation type not given).
zraS activates zraR by phosphorylation.
zraR induces expression of zraP.
Nitrogen is linked to glnL (relation type not given).
Succinate/(S)-Malate/L-Aspartate is linked to ECABU_c45940 [dctB] (relation type not given).
ECABU_c45940 [dctB] activates ECABU_c45930 [dctD] by phosphorylation.
ECABU_c45930 [dctD] induces expression of dctA.
L-Noradrenaline/L-Adrenaline is linked to qseC (relation type not given).
qseC indirectly activates yfhK.
yfhK activates the complex of yfhA + rpoN by phosphorylation.
The complex of cheA + aer/tsr/tar + cheW activates cheY and cheB by phosphorylation.
cheB inhibits aer/tsr/tar by demethylation.
cheR activates aer/tsr/tar by methylation.
Citrate is linked to dpiB (relation type not given).
dpiB activates dpiA by phosphorylation.
dpiA induces expression of citC, citD2, citE, citF, citX, citG and citD1.
Fumarate is linked to dcuS (relation type not given).
dcuS activates dcuR by phosphorylation.
dcuR induces expression of dcuB.
flgM inhibits fliA.

[Genes]
phoR (ECABU_c04770): phosphate regulon sensor protein PhoR [K07636; EC 2.7.13.3]
phoB (ECABU_c04760): positive response regulator for pho regulon [K07657]
phoA (ECABU_c04610): alkaline phosphatase precursor [K01077; EC 3.1.3.1]
pstS (ECABU_c42110): phosphate-binding periplasmic protein precursor [K02040]
phoQ (ECABU_c13430): sensor protein PhoQ [K07637; EC 2.7.13.3]
phoP (ECABU_c13440): DNA-binding response regulator PhoP [K07660]
envZ (ECABU_c38250): osmolarity sensor protein EnvZ [K07638; EC 2.7.13.3]
ompR (ECABU_c38260): transcriptional regulatory protein OmpR [K07659]
ECABU_c25510: hypothetical protein [K09475]
ompF (ECABU_c09680): outer membrane protein F, porin [K09476]
ECABU_c22240: putative outer membrane pore protein [K09476]
cpxA (ECABU_c44170): sensor protein CpxA [K07640; EC 2.7.13.3]
cpxR (ECABU_c44180): transcriptional regulatory protein CpxR [K07662]
yqjB (ECABU_c35150): conserved hypothetical protein [K25864]
ECABU_c18610: C-terminal part of sensor protein RstB [K07639; EC 2.7.13.3]
rstA (ECABU_c18040): DNA-binding response regulator in two-component regulatory system with RstB [K07661]
degP (ECABU_c01750): periplasmic serine protease DegP [K04771; EC 3.4.21.107]
creC (ECABU_c50360): sensor protein CreC [K07641; EC 2.7.13.3]
creB (ECABU_c50350): transcriptional regulatory protein CreB [K07663]
baeS (ECABU_c24120): sensor protein BaeS [K07642; EC 2.7.13.3]
baeR (ECABU_c24130): transcriptional regulatory protein BaeR [K07664]
mdtA (ECABU_c24080): multidrug resistance protein MdtA [K07799]
mdtB (ECABU_c24090): multidrug resistance protein MdtB [K07788]
mdtC (ECABU_c24100): multidrug resistance protein MdtC [K07789]
mdtD (ECABU_c24110): multidrug resistance protein MdtD [K18326]
ECABU_c27810: C-terminal part of acriflavine resistance protein AcrD [K18324]
basS (ECABU_c46650): signal transduction histidine kinase [K07643; EC 2.7.13.3]
basR (ECABU_c46660): transcriptional regulatory protein [K07771]
arnB (ECABU_c25870): UDP-4-amino-4-deoxy-L-arabinose--oxoglutarate aminotransferase [K07806; EC 2.6.1.87]
cusS (ECABU_c06190): sensor kinase CusS with histidine kinase domain [K07644; EC 2.7.13.3]
cusR (ECABU_c06200): transcriptional regulatory protein CusR [K07665]
cusC (ECABU_c06210): cation efflux system protein CusC [K07796]
cusF (ECABU_c06220): cation efflux system protein CusF [K07810]
cusB (ECABU_c06230): cation efflux system protein CusB [K07798]
cusA (ECABU_c06240): cation efflux system protein CusA [K07787]
qseC (ECABU_c34330): sensory histidine kinase in two-component regulatory system with QseB [K07645; EC 2.7.13.3]
qseB (ECABU_c34320): transcriptional regulatory protein QseB [K07666]
flhD (ECABU_c21520): flagellar transcriptional activator FlhD [K02403]
flhC (ECABU_c21510): flagellar transcriptional activator FlhC [K02402]
fliC (ECABU_c21830): flagellin [K02406]
fliA (ECABU_c21820): RNA polymerase sigma factor for flagellar operon [K02405]
motA (ECABU_c21500): proton conductor component of motor [K02556]
kdpD (ECABU_c07460): sensor protein KdpD [K07646; EC 2.7.13.3]
kdpE (ECABU_c07450): transcriptional regulatory protein KdpE [K07667]
kdpA (ECABU_c07490): potassium-transporting ATPase A chain [K01546]
kdpB (ECABU_c07480): potassium-transporting ATPase B chain [K01547; EC 7.2.2.6]
kdpC (ECABU_c07470): potassium-transporting ATPase C chain [K01548]
ECABU_c07500: hypothetical protein [K01545]
torS (ECABU_c10210): sensor histidine kinase/response regulator TorS [K07647; EC 2.7.13.3]
torR (ECABU_c10230): torCAD operon transcriptional regulatory protein TorR [K07772]
torC (ECABU_c10240): cytochrome c-type protein TorC [K03532]
torA (ECABU_c10250): trimethylamine-N-oxide reductase 1 precursor [K07811; EC 1.7.2.3]
torD (ECABU_c10260): chaperone protein TorD [K03533]
arcB (ECABU_c36250): aerobic respiration control sensor protein ArcB [K07648; EC 2.7.13.3]
arcA (ECABU_c50380): ArcA transcriptional dual regulator [K07773]
ECABU_c43300: integral membrane protein [K07793]
ECABU_c43310: hypothetical protein [K07794]
ECABU_c43320: periplasmic binding protein [K07795]
dnaA (ECABU_c41840): chromosomal replication initiator protein DnaA [K02313]
iroN (ECABU_c12070): TonB dependent outer membrane siderophore receptor IroN [K19611]
fepA (ECABU_c06330): ferrienterobactin receptor FepA [K19611]
dpiB (ECABU_c06710): sensor kinase DpiB [K07700; EC 2.7.13.3]
dpiA (ECABU_c06730): transcriptional regulatory protein DpiA [K07702]
citC (ECABU_c06700): citrate lyase synthetase [K01910; EC 6.2.1.22]
citD2 (ECABU_c06690): citrate lyase acyl carrier protein [K01646]
citE (ECABU_c06680): citrate lyase, beta chain [K01644; EC 4.1.3.34]
citF (ECABU_c06660): citrate lyase, alpha chain [K01643; EC 2.8.3.10]
citX (ECABU_c06650): apo-citrate lyase phosphoribosyl-dephospho-CoA transferase [K05964; EC 2.7.7.61]
citG (ECABU_c06630): 2-(5''-triphosphoribosyl)-3'-dephosphocoenzyme-A synthase [K05966; EC 2.4.2.52]
citD1 (ECABU_c06620): citrate/succinate antiporter [K09477]
dcuS (ECABU_c46780): sensor protein DcuS [K07701; EC 2.7.13.3]
dcuR (ECABU_c46770): DcuR transcriptional activator [K07703]
dcuB (ECABU_c46750): anaerobic C4-dicarboxylate transporter DcuB [K07792]
sfcA (ECABU_c17180): malate dehydrogenase [K00027; EC 1.1.1.38]
narX (ECABU_c14970): nitrate/nitrite sensor protein NarX [K07673; EC 2.7.13.3]
narL (ECABU_c14960): nitrate/nitrite response regulator protein [K07684]
narQ (ECABU_c27790): sensory histidine kinase in two-component regulatory system with NarP [K07674; EC 2.7.13.3]
narP (ECABU_c25270): nitrate/nitrite response regulator protein NarP [K07685]
narG (ECABU_c15000): respiratory nitrate reductase 1 alpha chain [K00370; EC 1.7.5.1, 1.7.99.-]
narZ (ECABU_c17050): nitrate reductase 2, alpha subunit [K00370; EC 1.7.5.1, 1.7.99.-]
narH (ECABU_c15010): respiratory nitrate reductase 1 beta chain [K00371; EC 1.7.5.1, 1.7.99.-]
narY (ECABU_c17040): nitrate reductase 2, beta subunit [K00371; EC 1.7.5.1, 1.7.99.-]
narI (ECABU_c15030): respiratory nitrate reductase 1 [K00374; EC 1.7.5.1, 1.7.99.-]
narV (ECABU_c17020): respiratory nitrate reductase 2, gamma subunit [K00374; EC 1.7.5.1, 1.7.99.-]
narJ (ECABU_c15020): nitrate reductase 1 [K00373]
narW (ECABU_c17030): nitrate reductase molybdenum cofactor assembly chaperone 2 [K00373]
fdnG (ECABU_c17080): alpha major of nitrate-inducible formate dehydrogenase FdnG [K08348; EC 1.17.5.3]
fdnH (ECABU_c17110): formate dehydrogenase [K08349]
fdnI (ECABU_c17120): formate dehydrogenase, gamma subunit [K08350]
frdA (ECABU_c47130): fumarate reductase [K00244; EC 1.3.5.1]
frdB (ECABU_c47120): fumarate reductase [K00245; EC 1.3.5.1]
frdC (ECABU_c47110): fumarate reductase [K00246]
frdD (ECABU_c47100): fumarate reductase [K00247]
uhpC (ECABU_c41530): membrane protein regulates UhpT expression [K07783]
uhpB (ECABU_c41540): sensor protein UhpB [K07675; EC 2.7.13.3]
uhpA (ECABU_c41550): DNA-binding response regulator in two-component regulatory system wtih UhpB [K07686]
uhpT (ECABU_c41520): hexose phosphate transport protein [K07784]
rcsF (ECABU_c02120): regulator of colanic acid synthesis [K06080]
rcsC (ECABU_c25540): capsular synthesis regulator component C [K07677; EC 2.7.13.3]
yojN (ECABU_c25520): putative sensor-like histidine kinase YojN [K07676; EC 2.7.13.3]
rcsA (ECABU_c22110): colanic acid capsular biosynthesis activation protein A [K07781]
rcsB (ECABU_c25530): positive response regulator for colanic capsule biosynthesis [K07687]
ECABU_c03200: hypothetical protein [K07687]
barA (ECABU_c30550): sensor-regulator [K07678; EC 2.7.13.3]
uvrY (ECABU_c21730): response regulator UvrY [K07689]
sdiA (ECABU_c21760): DNA-binding transcriptional activator [K07782]
csrA (ECABU_c29660): carbon storage regulator [K03563]
evgS (ECABU_c26900): sensor histidine kinase/response regulator EvgS [K07679; EC 2.7.13.3]
evgA (ECABU_c26890): DNA-binding response regulator in two-component regulatory system with EvgS [K07690]
emrK (ECABU_c26880): multidrug resistance protein K [K07797]
emrY (ECABU_c26870): multidrug resistance protein Y [K07786]
ECABU_c17340: conserved hypothetical protein [K23236]
ampC (ECABU_c47090): beta-lactamase precursor [K01467; EC 3.5.2.6]
ECABU_c17400: periplasmic pilus chaperone family protein [K07346]
ECABU_c38550: putative fimbrial chaperone protein [K07346]
sfaE (ECABU_c11270): S fimbriae periplasmic chaperone SfaE [K07346]
ECABU_c38510: putative chaperone [K07346]
htrE (ECABU_c01540): outer membrane usher protein HtrE precursor [K07347]
yehB (ECABU_c24390): putative fimbrial usher protein YehB [K07347]
ECABU_c11280: outer membrane F1C fimbrial usher protein SfaF [K07347]
ECABU_c38540: putative outer membrane usher protein [K07347]
fimD1 (ECABU_c17390): fimbrial usher family protein [K07347]
ECABU_c48650: putative F17-like fimbrial usher [K07347]
fimD2 (ECABU_c49540): outer membrane usher protein FimD precursor [K07347]
glnD (ECABU_c01790): [protein-PII] uridylyltransferase [K00990; EC 2.7.7.59]
glnB (ECABU_c28540): nitrogen regulatory protein P-II 1 [K04751]
glnL (ECABU_c43730): nitrogen regulation protein NR(II) [K07708; EC 2.7.13.3]
glnG (ECABU_c43720): nitrogen regulation protein NR(I) [K07712]
glnA (ECABU_c43740): glutamine synthetase [K01915; EC 6.3.1.2]
zraS (ECABU_c45190): sensor protein ZraS [K07709; EC 2.7.13.3]
zraR (ECABU_c45200): transcriptional regulatory protein [K07713]
zraP (ECABU_c45180): zinc resistance-associated protein [K07803]
atoS (ECABU_c25550): sensor protein AtoS for response regulator AtoC [K07710; EC 2.7.13.3]
atoC (ECABU_c25560): acetoacetate metabolism regulatory protein AtoC [K07714]
atoD (ECABU_c25570): acetyl-CoA:acetoacetyl-CoA transferase, alpha subunit [K01034; EC 2.8.3.8, 2.8.3.9]
atoA (ECABU_c25580): acetyl-CoA:acetoacetyl-CoA transferase, beta subunit [K01035; EC 2.8.3.8, 2.8.3.9]
atoE (ECABU_c25590): short chain fatty acid transporter [K02106]
atoB (ECABU_c25600): acetyl-CoA acetyltransferase [K00626; EC 2.3.1.9]
yqeF (ECABU_c31430): putative acetyl-CoA acetyltransferase with thiolase domain [K00626; EC 2.3.1.9]
ECABU_c45940: putative transport sensor protein [K10125; EC 2.7.13.3]
ECABU_c45930: putative c4-dicarboxylate transport transcriptional regulatory protein [K10126]
dctA (ECABU_c39670): citrate and C4-dicarboxylic acids transport protein [K11103]
rpoN (ECABU_c36170): RNA polymerase sigma-54 factor [K03092]
yfhK (ECABU_c28570): putative sensor-like histidine kinase YfhK [K07711; EC 2.7.13.3]
yfhA (ECABU_c28550): sigma-54 dependent response regulator [K07715]
hyaA (ECABU_c10050): hydrogenase-1 small subunit [K06282; EC 1.12.99.6]
hybO (ECABU_c34030): hydrogenase 2, small subunit [K06282; EC 1.12.99.6]
hyaB (ECABU_c10060): hydrogenase-1 large chain [K06281; EC 1.12.99.6]
hybC (ECABU_c34000): hydrogenase 2, large subunit [K06281; EC 1.12.99.6]
hyaC (ECABU_c10070): Ni/Fe-hydrogenase 1 B-type cytochrome subunit [K03620]
cheR (ECABU_c21450): chemotactic response [K00575; EC 2.1.1.80]
tsr (ECABU_c49850): methyl-accepting chemotaxis protein I [K05874]
tar (ECABU_c21460): methyl-accepting chemotaxis protein II [K05875]
aer (ECABU_c34920): aerotaxis sensor receptor [K03776]
cheW (ECABU_c21470): chemotaxis protein CheW [K03408]
cheA (ECABU_c21480): chemotaxis protein CheA [K03407; EC 2.7.13.3]
cheY (ECABU_c21430): chemotaxis protein CheY [K03413]
cheB (ECABU_c21440): response regulator for chemotaxis CheA sensor [K03412; EC 3.1.1.61, 3.5.1.44]
gltL (ECABU_c06990): glutamate/aspartate transport ATP-binding protein [K10004; EC 7.4.2.1]
gltK (ECABU_c07000): glutamate/aspartate transport system permease protein [K10002]
gltJ (ECABU_c07010): glutamate/aspartate transport system permease [K10003]
gltI (ECABU_c07020): glutamate/aspartate periplasmic-binding protein [K10001]
crp (ECABU_c37810): cyclic AMP receptor protein [K10914]
ybaS (ECABU_c05700): probable glutaminase YbaS [K01425; EC 3.5.1.2]
glsA (ECABU_c17510): glutaminase [K01425; EC 3.5.1.2]
cydA (ECABU_c07770): cytochrome d ubiquinol oxidase subunit 1 [K00425; EC 7.1.1.7]
appC (ECABU_c10110): cytochrome bd-II oxidase subunit 1 [K00425; EC 7.1.1.7]
cydB (ECABU_c07780): cytochrome d ubiquinol oxidase subunit 2 [K00426; EC 7.1.1.7]
appB (ECABU_c10120): cytochrome oxidase bd-II, subunit II [K00426; EC 7.1.1.7]
ybgT (ECABU_c07800): cyd operon protein YbgT [K00424; EC 7.1.1.7]
ECABU_c10130: hypothetical protein [K22501; EC 7.1.1.7]
tolC (ECABU_c34510): outer membrane protein TolC precursor [K12340]
wza (ECABU_c23950): polysaccharide export protein Wza [K01991]
wzb (ECABU_c23940): low molecular weight protein-tyrosine-phosphatase [K25307; EC 3.1.3.48]
wzc (ECABU_c23930): tyrosine-protein kinase [K16692; EC 2.7.10.3]
rffE (ECABU_c42650): UDP-N-acetylglucosamine 2-epimerase [K01791; EC 5.1.3.14]
rffD (ECABU_c42660): UDP-N-acetyl-D-mannosamine dehydrogenase [K02472; EC 1.1.1.336]
ybhC (ECABU_c08130): putative lipoprotein YbhC precursor [K01051; EC 3.1.1.11]
fecI (ECABU_c49050): RNA polymerase [K23514]
fecR (ECABU_c49040): transmembrane signal transducer for ferric citrate transport [K07165]
flgM (ECABU_c12850): negative regulator of flagellin synthesis FlgM [K02398]

The pathway described above: Two-component system - Escherichia coli ABU 83972
KEGG pathway eab02020
Class: Environmental Information Processing > Signal transduction
